Cardiolipin Biosynthesis CL(15:1(11Z)/15:1(11Z)/16:1(11Z)/22:1(11Z)) (PW011849)

Organism: Saccharomyces cerevisiae S288C
Source: YMDB

Reactions of these enzymes among the pathway's metabolites
1. PA(15:1(11Z)/15:1(11Z)) + Hydrogen Ion + Cytidine triphosphate => Pyrophosphate + CDP-DG(15:1(11Z)/15:1(11Z)); enzyme: Phosphatidate cytidylyltransferase (CDS1), Phosphatidate cytidylyltransferase, mitochondrial (TAM41)
2. CDP-DG(15:1(11Z)/15:1(11Z)) + Glycerol 3-phosphate => PGP(15:1(11Z)/15:1(11Z)) + Hydrogen Ion + Cytidine monophosphate; enzyme: CDP-diacylglycerol--glycerol-3-phosphate 3-phosphatidyltransferase (PGS1)
3. PGP(15:1(11Z)/15:1(11Z)) + Water => Phosphate + PG(15:1(11Z)/15:1(11Z)); enzyme: Phosphatidylglycerophosphatase GEP4, mitochondrial (GEP4)
4. PG(15:1(11Z)/15:1(11Z)) + CDP-DG(16:0/16:0) => Cytidine monophosphate + Hydrogen Ion + CL(15:1(11Z)/15:1(11Z)/16:1(11Z)/22:1(11Z)); enzyme: Cardiolipin synthase (CRD1)
5. CL(15:1(11Z)/15:1(11Z)/16:1(11Z)/22:1(11Z)) => 1-MLCL(0:0/16:0/16:0/16:0); enzyme: Cld1p (N1P9W4)
6. 2-MLCL(16:0/16:0/16:0/0:0) => CL(15:1(11Z)/15:1(11Z)/16:1(11Z)/22:1(11Z)); enzyme: Taz1p (N1NWI7)

Proteins
Probable 1-acyl-sn-glycerol-3-phosphate acyltransferase (SLC1, YDL052C, P33333); Glycerol-3-phosphate O-acyltransferase 1 (GPT1, YBL011W, P32784); Glycerol-3-phosphate O-acyltransferase 2 (GPT2, YKR067W, P36148); Lysophospholipid acyltransferase (ALE1, YOR175C, Q08548); CDP-diacylglycerol--glycerol-3-phosphate 3-phosphatidyltransferase (PGS1, YCL004W, P25578); Phosphatidate cytidylyltransferase (CDS1, YBR029C, P38221); Cardiolipin synthase (CRD1, YDL142C, Q07560); Lipase 5 (TGL5, YOR081C, Q12043); Lipase 4 (TGL4, YKR089C, P36165); Phosphatidylglycerophosphatase GEP4, mitochondrial (GEP4, YHR100C, P38812); Taz1p (N1NWI7); Cld1p (N1P9W4); Mitochondrial distribution and morphology protein 35 (MDM35, YKL053C-A, O60200); Mitochondrial distribution and morphology protein 10 (MDM10, YAL010C, P18409); Maintenance of mitochondrial morphology protein 1 (MMM1, YLL006W, P41800); Mitochondrial distribution and morphology protein 34 (MDM34, YGL219C, P53083); Phosphatidate cytidylyltransferase, mitochondrial (TAM41, YGR046W, P53230); Protein UPS1, mitochondrial (UPS1, YLR193C, Q05776); Lysophosphatidic acid:oleoyl-CoA acyltransferase 1 (LOA1, YPR139C, Q06508); Mitochondrial distribution and morphology protein 12 (MDM12, YOL009C, Q92328)

Metabolites
Coenzyme A; Glycerol 3-phosphate; Pyrophosphate; LPA(16:0/0:0); Cytidine triphosphate; Palmityl-CoA; Dihydroxyacetone phosphate; Cytidine monophosphate; NADPH; NADP; hexadec-2-enoyl-CoA; palmitoyl-CoA; hydron; water; phosphate; PA(16:0/16:1(9Z)); CL(15:1(11Z)/15:1(11Z)/16:1(11Z)/22:1(11Z)); 1-MLCL(0:0/16:0/16:0/16:0); 2-MLCL(16:0/16:0/16:0/0:0); CDP-DG(15:1(11Z)/15:1(11Z)); CDP-DG(16:0/16:0); PA(15:1(11Z)/15:1(11Z)); PGP(15:1(11Z)/15:1(11Z)); PG(15:1(11Z)/15:1(11Z)); Glycerone phosphate